Fatty acid biosynthesis in Saccharomyces cerevisiae
Subsystem of Saccharomyces cerevisiae-M-839.6428285154482 (SandraCastilloPriego/CarveFungi), a genome-scale metabolic model of Saccharomyces cerevisiae. It holds 29 reactions and 4 genes.
The model file names no subsystems; reactions are grouped by the subsystem or pathway that their identifiers have in BiGG, VMH, KEGG or MetaCyc, so a group may be only a fragment of its pathway.

1. 3-oxoacyl-[acyl-carrier-protein] reductase (1.1.1.100) (UF00026_C), EC 2.3.1.85, 2.3.1.86
   3-oxo-decanoyl-[acp] + NADPH(4-) + H+ => (R)-3-hydroxy-decanoyl-[acp] + NADP(3-)  (cytosol)
   Genes: NP_012739.1 or NP_012868.1

2. enoyl-CoA hydratase (4.2.1.-|2.3.1.-) (UF01996_C)
   (R)-3-hydroxy-decanoyl-[acp] + 2 H+ => water + (2E)-decenoyl-[acp]  (cytosol)

3. 3-oxoacyl-[acyl-carrier-protein] reductase (1.1.1.100) (UF00034_C)
   3-oxo-stearoyl-[acp] + NADPH(4-) => (R)-3-hydroxy-stearoyl-[acp] + H+ + NADP(3-)  (cytosol)
   Genes: NP_012868.1

4. enoyl-CoA hydratase (4.2.1.-|2.3.1.-) (UF02004_C)
   (R)-3-hydroxy-stearoyl-[acp] + 2 H+ => water + (2E)-octadecenoyl-[acp]  (cytosol)

5. 3-oxoacyl-[acyl-carrier-protein] reductase (1.1.1.100) (UF00038_C), EC 2.3.1.85, 2.3.1.86
   3-oxo-octanoyl-[acp] + NADPH(4-) + H+ => (R)-3-hydroxy-octanoyl-[acp] + NADP(3-)  (cytosol)
   Genes: NP_012739.1 or NP_012868.1

6. acetyl-CoA:carbon-dioxide ligase (ADP-forming) (6.4.1.2) (UF02388_C), EC 6.3.4.14
   acetyl-CoA(4-) + ATP(4-) + hydrogencarbonate => ADP(3-) + H+ + malonyl-CoA(5-) + hydrogenphosphate  (cytosol)
   Genes: NP_014413.1

7. Malonyl-CoA:[acyl-carrier-protein] S-malonyltransferase (2.3.1.39|2.3.1.85|2.3.1.86|2.3.1.-) (UF01013_C)
   holo-[acp] + malonyl-CoA(5-) <=> coenzyme A(4-) + malonyl-[acp]  (cytosol)
   Genes: NP_012739.1 or NP_014864.4

8. [acyl-carrier-protein] S-acetyltransferase (2.3.1.38) (UF00995_C), EC 2.3.1.85, 2.3.1.86, 2.3.1.-
   holo-[acp] + acetyl-CoA(4-) <=> acetyl-[acp] + coenzyme A(4-) + H+  (cytosol)
   Genes: NP_012739.1

9. fatty-acyl-CoA synthase (2.3.1.41|2.3.1.85|2.3.1.86|2.3.1.179|2.3.1.-) (UF01051_C)
   acetyl-[acp] + H+ + malonyl-[acp] => holo-[acp] + acetoacetyl-[acp] + carbon dioxide  (cytosol)
   Genes: NP_012739.1

10. [acyl-carrier-protein] S-acyltransferase (3.1.38|2.3.1.85|2.3.1.86|2.3.1.-) (UF00997_C), EC 2.3.1.38
   butyryl-[acp] + coenzyme A(4-) <=> holo-[acp] + butyryl-CoA(4-)  (cytosol)
   Genes: NP_012739.1

11. [acyl-carrier-protein] S-acyltransferase (2.3.1.38|2.3.1.39) (UF00999_C), EC 2.3.1.85, 2.3.1.86, 2.3.1.-
   decanoyl-[acp] + coenzyme A(4-) <=> holo-[acp] + decanoyl-CoA  (cytosol)
   Genes: NP_012739.1

12. [acyl-carrier-protein] S-acyltransferase (2.3.1.38|2.3.1.39) (UF01001_C), EC 2.3.1.85, 2.3.1.86, 2.3.1.-
   dodecanoyl-[acp] + coenzyme A(4-) <=> holo-[acp] + dodecanoyl-CoA  (cytosol)
   Genes: NP_012739.1

13. [acyl-carrier-protein] S-acyltransferase (2.3.1.38|2.3.1.39) (UF01003_C), EC 2.3.1.85, 2.3.1.86, 2.3.1.-
   palmitoyl-[acp] + coenzyme A(4-) <=> holo-[acp] + palmitoyl-CoA(4-)  (cytosol)
   Genes: NP_012739.1

14. [acyl-carrier-protein] S-acyltransferase (2.3.1.38|2.3.1.39) (UF01005_C), EC 2.3.1.85, 2.3.1.86, 2.3.1.-
   hexanoyl-[acp] + coenzyme A(4-) <=> holo-[acp] + hexanoyl-CoA(4-)  (cytosol)
   Genes: NP_012739.1

15. [acyl-carrier-protein] S-acyltransferase (2.3.1.38|2.3.1.39) (UF01007_C), EC 2.3.1.85, 2.3.1.86, 2.3.1.-
   octanoyl-[acp] + coenzyme A(4-) <=> holo-[acp] + octanoyl-CoA(4-)  (cytosol)
   Genes: NP_012739.1

16. [acyl-carrier-protein] S-acyltransferase (2.3.1.38|2.3.1.39) (UF01009_C), EC 2.3.1.85, 2.3.1.86, 2.3.1.-
   stearoyl-[acp] + coenzyme A(4-) <=> holo-[acp] + stearoyl-CoA(4-)  (cytosol)
   Genes: NP_012739.1

17. [acyl-carrier-protein] S-acyltransferase (2.3.1.38|2.3.1.39) (UF01011_C), EC 2.3.1.85, 2.3.1.86, 2.3.1.-
   tetradecanoyl-[acp] + coenzyme A(4-) <=> holo-[acp] + myristoyl-CoA(4-)  (cytosol)
   Genes: NP_012739.1

18. 3-oxoacyl-[acyl-carrier-protein] reductase (1.1.1.100) (UF00042_C), EC 2.3.1.85, 2.3.1.86
   acetoacetyl-[acp] + NADPH(4-) => (R)-3-hydroxy-butanoyl-[acp] + NADP(3-)  (cytosol)
   Genes: NP_012739.1 or NP_012868.1

19. Decanoyl-[acyl-carrier protein]:malonyl-[acyl-carrier-protein] C-acyltransferase (decarboxylating) (2.3.1.41) (UF01018_C), EC 2.3.1.85, 2.3.1.86, 2.3.1.179, 2.3.1.-
   decanoyl-[acp] + malonyl-[acp] => 3-oxo-dodecanoyl-[acp] + holo-[acp] + carbon dioxide + H+  (cytosol)
   Genes: NP_012739.1

20. 3-oxoacyl-[acyl-carrier-protein] reductase (1.1.1.100) (UF00028_C), EC 2.3.1.85, 2.3.1.86
   3-oxo-dodecanoyl-[acp] + NADPH(4-) => (R)-3-hydroxy-dodecanoyl-[acp] + 2 H+ + NADP(3-)  (cytosol)
   Genes: NP_012739.1 or NP_012868.1

21. enoyl-CoA hydratase (4.2.1.-|2.3.1.-) (UF01998_C)
   (R)-3-hydroxy-dodecanoyl-[acp] + 2 H+ => water + (2E)-dodecenoyl-[acp]  (cytosol)

22. dodecanoyl-[acyl-carrier-protein]:malonyl-[acyl-carrier-protein] C-acyltransferase (decarboxylating) (2.3.1.41) (UF01020_C), EC 2.3.1.85, 2.3.1.86, 2.3.1.179, 2.3.1.-
   dodecanoyl-[acp] + malonyl-[acp] => 3-oxo-tetradecanoyl-[acp] + holo-[acp] + carbon dioxide + 3 H+  (cytosol)
   Genes: NP_012739.1

23. 3-oxoacyl-[acyl-carrier-protein] reductase (1.1.1.100) (UF00036_C), EC 2.3.1.85, 2.3.1.86
   3-oxo-tetradecanoyl-[acp] + NADPH(4-) => (R)-3-hydroxy-tetradecanoyl-[acp] + H+ + NADP(3-)  (cytosol)
   Genes: NP_012739.1 or NP_012868.1

24. enoyl-CoA hydratase (4.2.1.-|2.3.1.-) (UF02006_C)
   (R)-3-hydroxy-tetradecanoyl-[acp] + 4 H+ => water + (2E)-tetradecenoyl-[acp]  (cytosol)

25. butyryl-[acyl-carrier protein]:malonyl-[acyl-carrier-protein] C-acyltransferase (decarboxylating) (2.3.1.41) (UF01027_C), EC 2.3.1.85, 2.3.1.86, 2.3.1.179, 2.3.1.-
   butyryl-[acp] + malonyl-[acp] + H+ => 3-oxo-hexanoyl-[acp] + holo-[acp] + carbon dioxide  (cytosol)
   Genes: NP_012739.1

26. 3-oxoacyl-[acyl-carrier-protein] reductase (1.1.1.100) (UF00037_C), EC 2.3.1.85, 2.3.1.86
   3-oxo-hexanoyl-[acp] + NADPH(4-) + H+ => (R)-3-hydroxy-hexanoyl-[acp] + NADP(3-)  (cytosol)
   Genes: NP_012739.1 or NP_012868.1

27. Tetradecanoyl-[acyl-carrier protein]:malonyl-[acyl-carrier-protein] C-acyltransferase (decarboxylating) (2.3.1.86) (UF01053_C), EC 2.3.1.41, 2.3.1.85, 2.3.1.179, 2.3.1.-
   tetradecanoyl-[acp] + malonyl-[acp] + H+ => 3-oxo-hexadecanoyl-[acp] + holo-[acp] + carbon dioxide  (cytosol)
   Genes: NP_012739.1

28. 3-oxoacyl-[acyl-carrier-protein] reductase (1.1.1.100) (UF00031_C), EC 2.3.1.85, 2.3.1.86
   3-oxo-hexadecanoyl-[acp] + NADPH(4-) => (R)-3-hydroxy-palmitoyl-[acp] + 3 H+ + NADP(3-)  (cytosol)
   Genes: NP_012739.1 or NP_012868.1

29. enoyl-CoA hydratase (4.2.1.-|2.3.1.-) (UF02001_C)
   (R)-3-hydroxy-palmitoyl-[acp] + 2 H+ => water + (2E)-hexadecenoyl-[acp]  (cytosol)